Cardiolipin Biosynthesis CL(a-13:0/i-16:0/18:0/22:0) (SMP0567400)

Organism: Bos taurus
Category: Metabolite Pathway / Metabolic
Propagated by homology from SMP0438780

Reactions among these elements
1. Dihydroxyacetone phosphate + NADH => Glycerol 3-phosphate + NAD; catalysed by Glycerol-3-phosphate dehydrogenase [NAD(+)], cytoplasmic (GPD1)
2. Anteisotridecanoyl-CoA + Glycerol 3-phosphate => Coenzyme A + LysoPA(a-13:0/0:0); catalysed by Glycerol-3-phosphate acyltransferase
3. LysoPA(a-13:0/0:0) + Isohexadecanoyl-CoA => PA(a-13:0/i-16:0) + Coenzyme A; catalysed by 1-Acyl-sn-glycerol-3-phosphate acyltransferase epsilon
4. Cytidine triphosphate + PA(a-13:0/i-16:0) => Pyrophosphate + CDP-DG(a-13:0/i-16:0); catalysed by Phosphatidate cytidylyltransferase 2
5. CDP-DG(a-13:0/i-16:0) + Glycerol 3-phosphate => PGP(a-13:0/i-16:0) + Cytidine monophosphate; catalysed by CDP-diacylglycerol--glycerol-3-phosphate 3-phosphatidyltransferase, mitochondrial

Proteins
Glycerol-3-phosphate dehydrogenase [NAD(+)], cytoplasmic (GPD1, Q5EA88); Glycerol-3-phosphate dehydrogenase [NAD(+)], cytoplasmic (GPD1, Q2HJE6); Phosphatidate cytidylyltransferase 2 (CDS2, A0JNC1); CDP-diacylglycerol--glycerol-3-phosphate 3-phosphatidyltransferase, mitochondrial (PGS1, Q2KJ28); Glycerol-3-phosphate acyltransferase; 1-Acyl-sn-glycerol-3-phosphate acyltransferase epsilon; Phosphatidylglycerophosphatase and protein-tyrosine phosphatase 1; Cardiolipin synthase

Genes in the diagram
GPAM, AGPAT4, PTPMT1, CRLS1

Metabolites
Anteisotridecanoyl-CoA; CDP-DG(18:0/22:0); CDP-DG(a-13:0/i-16:0); Coenzyme A; Cytidine monophosphate; Cytidine triphosphate; Dihydroxyacetone phosphate; Glycerol 3-phosphate; Hydrogen Ion; Isohexadecanoyl-CoA; LysoPA(a-13:0/0:0); NAD; NADH; PA(a-13:0/i-16:0); PG(16:0/16:0); PGP(a-13:0/i-16:0); Phosphate; Pyrophosphate; Water

Description
Cardiolipin (CL) is an important component of the inner mitochondrial membrane where it constitutes about 20% of the total lipid composition. It is essential for the optimal function of numerous enzymes that are involved in mitochondrial energy metabolism (Wikipedia). Cardiolipin biosynthesis occurs mainly in the mitochondria, but there also exists an alternative synthesis route for CDP-diacylglycerol that takes place in the endoplasmic reticulum. This second route may supplement this pathway. All membrane-localized enzymes are coloured dark green in the image. First, dihydroxyacetone phosphate (or glycerone phosphate) from glycolysis is used by the cytosolic enzyme glycerol-3-phosphate dehydrogenase [NAD(+)] to synthesize sn-glycerol 3-phosphate. Second, the mitochondrial outer membrane enzyme glycerol-3-phosphate acyltransferase esterifies an acyl-group to the sn-1 position of sn-glycerol 3-phosphate to form 1-acyl-sn-glycerol 3-phosphate (lysophosphatidic acid or LPA). Third, the enzyme 1-acyl-sn-glycerol-3-phosphate acyltransferase converts LPA into phosphatidic acid (PA or 1,2-diacyl-sn-glycerol 3-phosphate) by esterifying an acyl-group to the sn-2 position of the glycerol backbone. PA is then transferred to the inner mitochondrial membrane to continue cardiolipin synthesis. Fourth, magnesium-dependent phosphatidate cytidylyltransferase catalyzes the conversion of PA into CDP-diacylglycerol. Fifth, CDP-diacylglycerol--glycerol-3-phosphate 3-phosphatidyltransferase synthesizes phosphatidylglycerophosphate (PGP). Sixth, phosphatidylglycerophosphatase and protein-tyrosine phosphatase dephosphorylates PGP to form phosphatidylglycerol (PG). Last, cardiolipin synthase catalyzes the synthesis of cardiolipin by transferring a phosphatidyl group from a second CDP-diacylglycerol to PG. It requires a divalent metal cation cofactor.

References
PMID 16305752, PMID 16276094, PMID 19393038